One subsystem of Skeletal Muscle ['T3(81374)'] (ACabbia/tissueModels-distance), a genome-scale metabolic model of an organism or community that the file does not name: 14 reactions and 4 genes.
The model file names no subsystems; reactions are grouped by the subsystem or pathway that their identifiers have in BiGG, VMH, KEGG or MetaCyc, so a group may be only a fragment of its pathway.

reaction | equation | compartment | EC | gene rule | PMID
3-(4-hydroxyphenyl-)lactate formation | 3-(4-hydroxyphenyl)pyruvate + H+ + NADH(2-) -> 3-(4-hydroxyphenyl)lactate + NAD(1-) | mitochondrion | 1.1.1.222, 1.1.1.237 | - | -
4-hydroxycinnamate formation | 3-(4-hydroxyphenyl)lactate -> trans-4-coumarate + H2O | mitochondrion | 4.2.1.- | - | -
p-coumaroyl-CoA formation | trans-4-coumarate + ATP(4-) + coenzyme A(4-) -> AMP(2-) + 4-coumaroyl-CoA(4-) + diphosphate(3-) | mitochondrion | 6.2.1.12 | - | -
4-hydroxybenzoyl-CoA formation | coenzyme A(4-) + 4-coumaroyl-CoA(4-) + H2O + NAD(1-) -> 4-hydroxybenoyl-CoA + acetyl-CoA(4-) + H+ + NADH(2-) | mitochondrion | - | - | -
4-hydroxybenzoate formation | 4-hydroxybenoyl-CoA + H2O -> 4-hydroxybenzoate + coenzyme A(4-) + H+ | mitochondrion | 3.1.2.23 | - | -
Hydroxybenzoate Decaprenyltransferase | 4-hydroxybenzoate + all trans Decaprenyl diphosphate -> 4-hydroxy-3-all-trans-decaprenylbenzoic acid + diphosphate(3-) | mitochondrion | 2.5.1.39 | HGNC:25223 | -
Hydroxylation of 3-Decaprenyl-4-hydroxybenzoate (NADH) | 4-hydroxy-3-all-trans-decaprenylbenzoic acid + H+ + NADH(2-) + dioxygen -> 3-decaprenyl-4,5-dihydroxybenzoic acid + H2O + NAD(1-) | mitochondrion | - | - | -
dihydroxydecaprenylbenzoate methyltransferase | 3-decaprenyl-4,5-dihydroxybenzoic acid + S-adenosyl-L-methionine -> 3-decaprenyl-4-hydroxy-5-methoxybenzoic acid + S-adenosyl-L-homocysteine + H+ | mitochondrion | - | HGNC:18175 | -
3-Decaprenyl-4-hydroxy-5-methoxybenzoate  decarboxylation | 3-decaprenyl-4-hydroxy-5-methoxybenzoic acid + H+ -> 2-decaprenyl-6-methoxyphenol + CO2 | mitochondrion | 4.1.1 | - | -
Ubiquinone biosynthesis monooxgenase COQ6 | 2-decaprenyl-6-methoxyphenol + dioxygen -> 2-decaprenyl-6-methoxy-1,4-benzoquinone + H2O | mitochondrion | - | HGNC:20233 | -
Ubiquinone biosynthesis methyltransferase COQ5 | 2-decaprenyl-6-methoxy-1,4-benzoquinone + S-adenosyl-L-methionine -> 2-decaprenyl-6-methoxy-3-methyl-1,4-benzoquinone + S-adenosyl-L-homocysteine + H+ | mitochondrion | - | - | -
Ubiquinone biosynthesis COQ7 | 2-decaprenyl-6-methoxy-3-methyl-1,4-benzoquinone + H+ + NADPH(4-) + dioxygen -> 2-decaprenyl-5-hydroxy-6-methoxy-3-methyl-1,4-benzoquinone + H2O + NADP(3-) | mitochondrion | - | HGNC:2244 | -
methyltransferase COQ3 | 2-decaprenyl-5-hydroxy-6-methoxy-3-methyl-1,4-benzoquinone + S-adenosyl-L-methionine -> S-adenosyl-L-homocysteine + H+ + coenzyme Q10 | mitochondrion | - | HGNC:18175 | -
Hydroxylation of 3-Decaprenyl-4-hydroxybenzoate (NADPH) | 4-hydroxy-3-all-trans-decaprenylbenzoic acid + H+ + NADPH(4-) + dioxygen -> 3-decaprenyl-4,5-dihydroxybenzoic acid + H2O + NADP(3-) | mitochondrion | - | - | -

Subsystem: Ubiquinone Biosynthesis